Lipid Metabolism in an organism or community that the file does not name
Subsystem of SRR9220324.asm1 (Gibbons-Lab/2021_microbiome_course_data), a genome-scale metabolic model of an organism or community that the file does not name. It holds 7 reactions and 4 genes.
The model file names no subsystems; reactions are grouped by the subsystem or pathway that their identifiers have in BiGG, VMH, KEGG or MetaCyc, so a group may be only a fragment of its pathway.

- Dihydroxyacetone phosphate + H2O → Dihydroxyacetone + Phosphate in the cytosol. Alkaline phosphatase, encoded by k141_75_6.
- ATP + (R)-Glycerate → 3-Phospho-D-glycerate + ADP + H+ in the cytosol. Glycerate kinase, encoded by k141_88_24.
- Sn-Glycero-3-phosphocholine + H2O → Choline + Glycerol 3-phosphate + H+ in the extracellular space. Glycerophosphodiester phosphodiesterase (Glycerophosphocholine), encoded by k141_245_182.
- Glycerophosphoglycerol + H2O → Glycerol 3-phosphate + Glycerol + H+ in the extracellular space. Glycerophosphodiester phosphodiesterase (Glycerophosphoethanolamine), encoded by k141_245_182.
- Glycerophosphoserine + H2O → Glycerol 3-phosphate + H+ + L-Serine in the extracellular space. Glycerophosphodiester phosphodiesterase (Glycerophosphoserine), encoded by k141_245_182.
- Glycerophosphoglycerol [extracellular space] + H2O [cytosol] → Glycerol 3-phosphate [cytosol] + Glycerol [cytosol] + H+ [cytosol]. Glycerophosphodiester phosphodiesterase (Glycerophosphoglycerol), encoded by k141_245_182.
- H2O + NAD+ ⇌ AMP + NMN + 2 H+ in the cytosol. NAD diphosphatase, peroxisomal, encoded by k141_88_267.